One subsystem of Path2Models BMID000000141882, a genome-scale metabolic model of Bacteroides salanitronis (strain DSM 18170 / JCM 13567 / BL78): 26 reactions and 26 genes.
The model assigns no subsystems; reactions are grouped by the KEGG pathway of their KEGG reaction, so a group may be only a fragment of its pathway. Arrows are two-way because the pipeline did not curate directions.

1. 5,10-Methylenetetrahydrofolate:dUMP C-methyltransferase, EC 2.1.1.45
   (6R)-5,10-methylenetetrahydrofolate + dUMP <-> dTMP + dihydrofolate(2-)  (intracellular)
   Genes: Bacsa_1258 or MetaCyc_GHA0_1292_MONOMER or MetaCyc_GHA0_1367_MONOMER

2. 5,6,7,8-tetrahydrofolate:NAD+ oxidoreductase, EC 1.5.1.3
   H(+) + NADH(2-) + dihydrofolate(2-) <-> (6S)-5,6,7,8-tetrahydrofolate + NAD(+)  (intracellular)
   Genes: Bacsa_1259

3. dihydrofolate:NAD+ oxidoreductase, EC 1.5.1.3
   H(+) + NADH(2-) + folate <-> dihydrofolate(2-) + NAD(+)  (intracellular)
   Genes: Bacsa_1259

4. 5,6,7,8-tetrahydrofolate:NADP+ oxidoreductase, EC 1.5.1.3
   H(+) + dihydrofolate(2-) + NADPH <-> NADP(+) + (6S)-5,6,7,8-tetrahydrofolate  (intracellular)
   Genes: Bacsa_1259 or MetaCyc_GHA0_1368_MONOMER

5. dihydrofolate:NADP+ oxidoreductase, EC 1.5.1.3
   H(+) + NADPH + folate <-> dihydrofolate(2-) + NADP(+)  (intracellular)
   Genes: Bacsa_1259

6. 5-methyltetrahydrofolate:NADP+ oxidoreductase, EC 1.5.1.20, 1.7.99.5
   H(+) + (6R)-5,10-methylenetetrahydrofolate + NADPH <-> 5-methyltetrahydrofolate(2-) + NADP(+)  (intracellular)
   Genes: Bacsa_1384

7. 5-Methyltetrahydrofolate:L-homocysteine S-methyltransferase, EC 2.1.1.13, 2.1.1.14
   L-methionine zwitterion + (6S)-5,6,7,8-tetrahydrofolate <-> homocysteine zwitterion + 5-methyltetrahydrofolate(2-)  (intracellular)
   Genes: Bacsa_0021 or MetaCyc_GHA0_111_MONOMER or MetaCyc_GHA0_294_MONOMER

8. 5-methyltetrahydrofolate:NAD+ oxidoreductase, EC 1.5.1.20
   H(+) + NADH(2-) + (6R)-5,10-methylenetetrahydrofolate <-> 5-methyltetrahydrofolate(2-) + NAD(+)  (intracellular)
   Genes: Bacsa_1384 or MetaCyc_GHA0_1494_MONOMER

9. 5-methyltetrahydrofolate:ferredoxin oxidoreductase, EC 1.5.7.1
   2 H(+) + 2 reduced ferredoxin + (6R)-5,10-methylenetetrahydrofolate <-> 2 oxidized ferredoxin + 5-methyltetrahydrofolate(2-)  (intracellular)
   Genes: Bacsa_1384

10. Trimethylsulfonium:tetrahydrofolate N-methyltransferase, EC 2.1.1.19
   H(+) + 5-methyltetrahydrofolate(2-) + dimethyl sulfide <-> trimethylsulfonium + (6S)-5,6,7,8-tetrahydrofolate  (intracellular)

11. 10-Formyltetrahydrofolate:5'-phosphoribosylglycinamide formyltransferase, EC 2.1.2.2
   H(+) + N(2)-formyl-N(1)-(5-phospho-D-ribosyl)glycinamide(2-) + (6S)-5,6,7,8-tetrahydrofolate <-> 10-formyltetrahydrofolate(2-) + N(1)-(5-phospho-D-ribosyl)glycinamide(1-)  (intracellular)
   Genes: Bacsa_1332 or Bacsa_2232 or Bacsa_0678 or Bacsa_1393 or Bacsa_2881 or MetaCyc_GHA0_2357_MONOMER

12. 10-Formyltetrahydrofolate:5'-phosphoribosyl-5-amino-4-imidazolecarboxamide formyltransferase, EC 2.1.2.3
   10-formyltetrahydrofolate(2-) + 5-amino-1-(5-phospho-D-ribosyl)imidazole-4-carboxamide(2-) <-> 5-formamido-1-(5-phospho-D-ribosyl)imidazole-4-carboxamide(2-) + (6S)-5,6,7,8-tetrahydrofolate  (intracellular)
   Genes: Bacsa_1393 or Bacsa_2881 or Bacsa_0678 or Bacsa_1332 or Bacsa_2232 or MetaCyc_GHA0_1503_MONOMER or MetaCyc_GHA0_3036_MONOMER

13. 5,10-Methylenetetrahydrofolate:glycine hydroxymethyltransferase, EC 2.1.2.1
   (6R)-5,10-methylenetetrahydrofolate + H2O + glycine <-> L-serine + (6S)-5,6,7,8-tetrahydrofolate  (intracellular)
   Genes: Bacsa_0670 or Bacsa_3405 or MetaCyc_GHA0_777_MONOMER

14. S-aminomethyldihydrolipoylprotein:(6S)-tetrahydrofolate aminomethyltransferase (ammonia-forming), EC 2.1.2.10
   NH4(+) + dihydrolipoylprotein + (6R)-5,10-methylenetetrahydrofolate <-> (6S)-5,6,7,8-tetrahydrofolate + S(8)-aminomethyldihydrolipoylprotein  (intracellular)
   Genes: Bacsa_3405 or Bacsa_0670

15. R04326, EC 2.1.2.2
   H2O + N(1)-(5-phospho-D-ribosyl)glycinamide(1-) + (6R)-5,10-methenyltetrahydrofolate <-> 2 H(+) + N(2)-formyl-N(1)-(5-phospho-D-ribosyl)glycinamide(2-) + (6S)-5,6,7,8-tetrahydrofolate  (intracellular)
   Genes: Bacsa_1332 or Bacsa_2232

16. 10-Formyltetrahydrofolate:L-methionyl-tRNA N-formyltransferase, EC 2.1.2.9
   (6S)-5,6,7,8-tetrahydrofolate + N-formylmethionyl-tRNA(fMet) <-> 10-formyltetrahydrofolate(2-) + Met-tRNA(Met)  (intracellular)
   Genes: Bacsa_0300

17. 5,10-Methenyltetrahydrofolate 5-hydrolase (decyclizing), EC 3.5.4.9, 6.3.4.3
   H2O + (6R)-5,10-methenyltetrahydrofolate <-> H(+) + 10-formyltetrahydrofolate(2-)  (intracellular)
   Genes: Bacsa_0995 or MetaCyc_GHA0_1104_MONOMER

18. Formate:tetrahydrofolate ligase (ADP-forming), EC 3.5.4.9, 6.3.4.3
   ATP + formate + (6S)-5,6,7,8-tetrahydrofolate <-> 10-formyltetrahydrofolate(2-) + ADP + phosphate  (intracellular)
   Genes: Bacsa_0678 or Bacsa_1332 or Bacsa_1393 or Bacsa_2232 or Bacsa_2881 or MetaCyc_GHA0_785_MONOMER

19. 10-Formyltetrahydrofolate amidohydrolase, EC 3.5.1.10
   H2O + 10-formyltetrahydrofolate(2-) <-> H(+) + formate + (6S)-5,6,7,8-tetrahydrofolate  (intracellular)

20. 5,6,7,8-tetrahydrofolate:NAD+ oxidoreductase, EC 1.5.1.3
   2 H(+) + 2 NADH(2-) + folate <-> (6S)-5,6,7,8-tetrahydrofolate + 2 NAD(+)  (intracellular)
   Genes: Bacsa_1259

21. 5,10-methylenetetrahydrofolate:NAD+ oxidoreductase, EC 1.5.1.15, 1.5.1.5
   (6R)-5,10-methylenetetrahydrofolate + NAD(+) <-> NADH(2-) + (6R)-5,10-methenyltetrahydrofolate  (intracellular)
   Genes: Bacsa_0995 or MetaCyc_GHA0_1104_MONOMER

22. 5,10-methylenetetrahydrofolate:NADP+ oxidoreductase, EC 1.5.1.5
   (6R)-5,10-methylenetetrahydrofolate + NADP(+) <-> (6R)-5,10-methenyltetrahydrofolate + NADPH  (intracellular)
   Genes: Bacsa_0995 or MetaCyc_GHA0_1104_MONOMER

23. 5-Formyltetrahydrofolate cyclo-ligase (ADP-forming), EC 6.3.3.2
   H(+) + ATP + 5-Formyltetrahydrofolate <-> H(+) + (6R)-5,10-methenyltetrahydrofolate + ADP + phosphate  (intracellular)
   Genes: Bacsa_0093

24. S-Aminomethyldihydrolipoylprotein:(6S)-tetrahydrofolate aminomethyltransferase (ammonia-forming), EC 2.1.2.10
   H2O + (6R)-5,10-methenyltetrahydrofolate <-> H(+) + 5-Formyltetrahydrofolate  (intracellular)
   Genes: Bacsa_3405

25. 5,6,7,8-tetrahydrofolate:NADP+ oxidoreductase, EC 1.5.1.3
   2 H(+) + 2 NADPH + folate <-> 2 NADP(+) + (6S)-5,6,7,8-tetrahydrofolate  (intracellular)
   Genes: Bacsa_1259

26. 5,10-Methylenetetrahydrofolate:D-alanine 2-hydroxymethyltransferase, EC 2.1.2.7
   D-alanine zwitterion + (6R)-5,10-methylenetetrahydrofolate + H2O <-> 2-methylserine zwitterion + (6S)-5,6,7,8-tetrahydrofolate  (intracellular)
   Genes: Bacsa_0670 or Bacsa_3405

Subsystem: One carbon pool by folate